Sphingolipid metabolism in Levilactobacillus brevis
Subsystem of Lactobacillus brevis strain A (Tjmoutinho/Lactobacillus), a genome-scale metabolic model of Levilactobacillus brevis. It holds 4 reactions and 4 genes.
The model file names no subsystems; reactions are grouped by the subsystem or pathway that their identifiers have in BiGG, VMH, KEGG or MetaCyc, so a group may be only a fragment of its pathway.

- H2O + LacCer <=> Galactose + Glucocerebroside in the cytosol. beta-D-Galactosyl-1,4-beta-D-glucosylceramide galactohydrolase (EC 3.2.1.23), encoded by 1580_._130_._peg_._2738.
- H2O + LacCer <=> beta D-Galactose + Glucocerebroside in the cytosol. beta-D-Galactosyl-1,4-beta-D-glucosylceramide galactohydrolase (EC 3.2.1.23), encoded by 1580_._130_._peg_._2738.
- H2O + Sphingomyelin <=> H+ + Ceramide + Phosphocholine in the cytosol. Sphingomyelin cholinephosphohydrolase (EC 3.1.4.12), encoded by 1580_._130_._peg_._2233.
- Neu5Ac + Cerebroside <=> H2O + GM4 in the cytosol. Acylneuraminyl hydrolase (EC 3.2.1.18), encoded by 1580_._130_._peg_._2736 or 1580_._130_._peg_._937.